1262993.0 (lanl/friendlyNets): Lysine biosynthesis
Organism: Firmicutes bacterium CAG:791
13 reactions and 13 genes.
The model file names no subsystems; reactions are grouped by the subsystem or pathway that their identifiers have in BiGG, VMH, KEGG or MetaCyc, so a group may be only a fragment of its pathway.

reaction | equation | compartment | EC | gene rule | PMID
rxn40037_c0: L-aspartate-4-semialdehyde hydro-lyase [adding pyruvate and cyclizing; (2S,4S)-4-hydroxy-2,3,4,5-tetrahydrodipicolinate-forming] | Pyruvate + L-Aspartate4-semialdehyde <-> (2S,4S)-4-Hydroxy-2,3,4,5-tetrahydrodipicolinate + H2O + H+ | cytosol | 4.3.3.7 | CCX64923.1 or CCX66865.1 or CCX66864.1 or CCX66384.1 or CCX66863.1 | -
rxn39452_c0: 2,3,4,5-tetrahydrodipicolinate:NADP+ 4-oxidoreductase | H2O + NADP + tetrahydrodipicolinate <-> NADPH + H+ + (2S,4S)-4-Hydroxy-2,3,4,5-tetrahydrodipicolinate | cytosol | - | CCX66385.1 | -
rxn39451_c0: 2,3,4,5-tetrahydrodipicolinate:NAD+ 4-oxidoreductase | H2O + NAD + tetrahydrodipicolinate <-> NADH + H+ + (2S,4S)-4-Hydroxy-2,3,4,5-tetrahydrodipicolinate | cytosol | 1.17.1.8 | CCX66385.1 | -
rxn03012_c0: rxn03012 | L-2-Amino-6-oxopimelate -> H2O + H+ + tetrahydrodipicolinate | cytosol | 3.5.99.- | - | -
rxn02929_c0: 2,3,4,5-Tetrahydrodipicolinate:NADP+ oxidoreductase | NADP + tetrahydrodipicolinate <-> NADPH + H+ + Dihydrodipicolinate | cytosol | 1.3.1.26 | CCX66385.1 | -
rxn03030_c0: Acetyl-CoA:L-2,3,4,5-tetrahydrodipicolinate N2-acetyltransferase | H2O + Acetyl-CoA + tetrahydrodipicolinate -> CoA + L-2-Acetamido-6-oxopimelate | cytosol | 2.3.1.89 | - | -
rxn03086_c0: Acetyl-L,L-diaminopimelate aminotransferase | L-2-Acetamido-6-oxopimelate + L-Glutamate -> N-acetyl-LL-2,6-diaminopimelate + 2-Oxoglutarate | cytosol | 2.6.1.- | - | -
rxn07441_c0: LL-2,6-diaminoheptanedioate:2-oxoglutarate aminotransferase | 2-Oxoglutarate + LL-2,6-Diaminopimelate -> tetrahydrodipicolinate + H2O + L-Glutamate + H+ | cytosol | 2.6.1.83 | CCX63543.1 | -
rxn01972_c0: N6-Acetyl-LL-2,6-diaminoheptanedioate amidohydrolase | H2O + N-acetyl-LL-2,6-diaminopimelate -> Acetate + LL-2,6-Diaminopimelate | cytosol | 3.5.1.47 | - | -
rxn01974_c0: LL-2,6-Diaminoheptanedioate 2-epimerase | LL-2,6-Diaminopimelate <-> meso-2,6-Diaminopimelate | cytosol | 5.1.1.7 | CCX63545.1 | -
rxn02011_c0: UDP-N-acetylmuramoyl-L-alanyl-D-glutamate:(L)-meso-2,6-diaminoheptanedioate gamma-ligase (ADP-forming) | UDP-N-acetylmuramoyl-L-alanyl-D-glutamate + ATP + meso-2,6-Diaminopimelate -> UDP-N-acetylmuramoyl-L-alanyl-D-gamma-glutamyl-meso-2-6-diaminopimelate + ADP + Phosphate + H+ | cytosol | 6.3.2.13 | CCX63824.1 | -
rxn03164_c0: UDP-N-acetylmuramoyl-L-alanyl-D-glutamyl-meso-2,6-diaminoheptanedioate:D-alanyl-D-alanine ligase(ADP-forming) | ATP + Ala-Ala + UDP-N-acetylmuramoyl-L-alanyl-D-gamma-glutamyl-meso-2-6-diaminopimelate -> ADP + Phosphate + H+ + UDP-N-acetylmuramoyl-L-alanyl-D-glutamyl-6-carboxy-L-lysyl-D-alanyl- D-alanine | cytosol | 6.3.2.10, 6.3.2.15 | CCX66461.1 | -
rxn00313_c0: meso-2,6-diaminoheptanedioate carboxy-lyase (L-lysine-forming) | H+ + meso-2,6-Diaminopimelate -> CO2 + L-Lysine | cytosol | 4.1.1.20 | CCX65851.1 or CCX65939.1 or CCX63428.1 | -

Genes: CCX63545.1, CCX63824.1, CCX65851.1, CCX65939.1, CCX63428.1, CCX63543.1, CCX66461.1, CCX66385.1, CCX64923.1, CCX66865.1, CCX66864.1, CCX66384.1, CCX66863.1